Porphyrin and chlorophyll metabolism in Acidithiobacillus caldus
Subsystem of Acidithiobacillus_caldus_ac_classic_2_SEED_model (wupeng1998/Acidithiobacillus-Ameehan), a genome-scale metabolic model of Acidithiobacillus caldus. It holds 24 reactions and 15 genes.
The model file names no subsystems; reactions are grouped by the subsystem or pathway that their identifiers have in BiGG, VMH, KEGG or MetaCyc, so a group may be only a fragment of its pathway.

reaction | equation | compartment | EC | gene rule | PMID
rxn03384_c0: Uroporphyrinogen I carboxy-lyase | 4 H+ + UroporphyrinogenI <=> 4 CO2 + CoproporphyrinogenI | cytosol_0 | 4.1.1.37 | fig|6666666.949559.peg.2128 | -
rxn00029_c0: 5 aminolevulinate hydro lyase adding 5 aminolevulinate and cyclizing porphobilinogen forming | 2 5-Aminolevulinate => 2 H2O + H+ + Porphobilinogen | cytosol_0 | 4.2.1.24 | fig|6666666.949559.peg.699 | -
rxn00060_c0: porphobilinogen 4 2 carboxyethyl 3 carboxymethylpyrrol 2 ylmethyltransferase hydrolysing | H2O + 4 Porphobilinogen => 4 NH3 + Hydroxymethylbilane | cytosol_0 | 2.5.1.61, 4.3.1.8 | fig|6666666.949559.peg.697 | -
rxn02264_c0: Hydroxymethylbilane hydro-lyase(cyclizing) | Hydroxymethylbilane <=> H2O + UroporphyrinogenIII | cytosol_0 | 4.2.1.75 | fig|6666666.949559.peg.698 | -
rxn02288_c0: Uroporphyrinogen-III carboxy-lyase | 4 H+ + UroporphyrinogenIII <=> 4 CO2 + CoproporphyrinogenIII | cytosol_0 | 4.1.1.37 | fig|6666666.949559.peg.2128 | -
rxn04704_c0: coproporphyrinogen III S adenosyl L methionine oxidoreductasedecarboxylating | 2 S-Adenosyl-L-methionine + CoproporphyrinogenIII <=> 2 CO2 + 2 L-Methionine + ProtoporphyrinogenIX + 2 5'-Deoxyadenosine | cytosol_0 | 1.3.98.3, 1.3.99.22 | fig|6666666.949559.peg.835 | -
rxn02303_c0: Coproporphyrinogen:oxygen oxidoreductase(decarboxylating) | O2 + 2 H+ + CoproporphyrinogenIII <=> 2 H2O + 2 CO2 + ProtoporphyrinogenIX | cytosol_0 | 1.3.3.3 | fig|6666666.949559.peg.121 | -
rxn02304_c0: Protoporphyrinogen-IX:oxygen oxidoreductase | 3 O2 + 2 ProtoporphyrinogenIX <=> 6 H2O + 2 Protoporphyrin | cytosol_0 | 1.3.3.4 | fig|6666666.949559.peg.1716 | -
rxn00224_c0: protoheme ferro lyase protoporphyrin forming | Protoporphyrin + Fe2+ <=> Heme + 2 H+ | cytosol_0 | 4.99.1.1 | fig|6666666.949559.peg.754 | -
rxn08707_c0: protoheme IX farnesyltransferase | H2O + Heme + Farnesyldiphosphate <=> PPi + H+ + hemeO | cytosol_0 | 2.5.1.- | fig|6666666.949559.peg.192 or fig|6666666.949559.peg.1031 | -
rxn01629_c0: (S)-4-Amino-5-oxopentanoate 4,5-aminomutase | 5-Aminolevulinate <=> L-Glutamate1-semialdehyde | cytosol_0 | 5.4.3.8 | fig|6666666.949559.peg.921 | -
rxn06591_c0: L glutamate semialdehyde NADP plus oxidoreductaseL glutamyl tRNAGlu forming | NADPH + H+ + L-Glutamyl-tRNA-Glu <=> NADP + L-Glutamate1-semialdehyde + tRNA-Glu | cytosol_0 | 1.2.1.70 | fig|6666666.949559.peg.1135 | -
rxn06937_c0: L-Glutamate:tRNA(Glu) ligase (AMP-forming) | ATP + L-Glutamate + tRNA-Glu => PPi + AMP + H+ + L-Glutamyl-tRNA-Glu | cytosol_0 | 6.1.1.17, 6.1.1.24 | fig|6666666.949559.peg.1420 | -
rxn04052_c0: precorrin-8X methylmutase | 2 H+ + Cobalt-precorrin 8 <=> Cobyrinate | cytosol_0 | 5.4.1.2, 5.4.99.60 | fig|6666666.949559.peg.1268 | -
rxn03512_c0: Precorrin 8X 11,12-methylmutase | 3 H+ + Precorrin 8 <=> Hydrogenobyrinate | cytosol_0 | 5.4.1.2, 5.4.99.61 | fig|6666666.949559.peg.1268 | -
rxn02897_c0: Nicotinate nucleotide dimethylbenzimidazole phospho D ribosyltransferase | Nicotinate ribonucleotide + Dimethylbenzimidazole => Niacin + H+ + alpha-Ribazole 5'-phosphate | cytosol_0 | 2.4.2.21 | unknown gene | -
rxn03150_c0: alpha-ribazole 5-phosphate phosphatase | H2O + alpha-Ribazole 5'-phosphate => Phosphate + alpha-Ribazole | cytosol_0 | 3.1.3.73 | unknown gene | -
rxn03538_c0: Adenosylcobalamin 5'-phosphate synthase | Adenosylcobinamide-GDP + alpha-Ribazole => GMP + H+ + Calomide | cytosol_0 | 2.7.8.26 | unknown gene | -
rxn02774_c0: S-Adenosyl-L-methionine:uroporphyrin-III C-methyltransferase | NAD + Precorrin 2 => 2 H+ + NADH + Sirohydrochlorin | cytosol_0 | 1.3.1.76 | unknown gene | -
rxn04045_c0: sirohydrochlorin cobalt-lyase | Co2+ + Sirohydrochlorin <=> 2 H+ + Cobalt-precorrin 2 | cytosol_0 | 4.99.1.3 | fig|6666666.949559.peg.1634 | -
rxn02056_c0: S-Adenosyl-L-methionine:uroporphyrin-III C-methyltransferase | Fe2+ + Sirohydrochlorin => 2 H+ + Siroheme | cytosol_0 | 4.99.1.4 | unknown gene | -
rxn05029_c0: ATP:cobinamide Cobeta-adenosyltransferase | ATP + Cobinamide + H+ => Adenosyl cobinamide + Triphosphate | cytosol_0 | 2.5.1.17 | unknown gene | -
rxn03536_c0: Adenosyl cobinamide kinase | ATP + Adenosyl cobinamide => ADP + Adenosyl cobinamide phosphate + H+ | cytosol_0 | 2.7.1.156 | unknown gene | -
rxn03537_c0: Adenosyl cobinamide phosphate guanyltransferase | GTP + Adenosyl cobinamide phosphate => PPi + Adenosylcobinamide-GDP + H+ | cytosol_0 | 2.7.7.62 | unknown gene | -